Cysteine Metabolism in an organism or community that the file does not name
Subsystem of Product (YiannisVasilas/Project), a genome-scale metabolic model of an organism or community that the file does not name. It holds 7 reactions and 21 genes.
The model file names no subsystems; reactions are grouped by the subsystem or pathway that their identifiers have in BiGG, VMH, KEGG or MetaCyc, so a group may be only a fragment of its pathway.

- L-Cysteate + 2-Oxoglutarate <=> 3-Sulfopyruvate + L-Glutamate in the cytosol. aspartate aminotransferase (EC 2.6.1.1), encoded by 132_49 or 112_117 or 115_46 or 79_40 or 109_9 or 72_53 or 88_32 or 127_145.
- 2-Oxoglutarate + L-Cysteine <=> L-Glutamate + Mercaptopyruvate in the cytosol. aspartate aminotransferase (EC 2.6.1.1, 2.6.1.3), encoded by 113_130 or 113_132.
- O-Acetyl-L-serine + Thioredoxin + Thiosulfate => Acetate + L-Cysteine + H + Sulfite + Thioredoxindisulfide in the cytosol. O-acetylhomoserine sulfhydrylase (EC 2.5.1.47, 2.5.1.49, 4.2.99.8), encoded by 110_9 or 16_21 or 113_24 or 118_42.
- L-Cysteine + H2O => Hydrogensulfide + NH3 + Pyruvate in the cytosol. L-Cysteine hydrogen-sulfide-lyase (deaminating; pyruvate-forming) (EC 4.4.1.1, 4.4.1.28, 4.4.1.8), encoded by 113_51.
- O-Acetyl-L-serine + Hydrogensulfide => Acetate + L-Cysteine + H in the cytosol. cysteine synthase (EC 2.5.1.47, 2.5.1.65), encoded by 110_9 or 114_5 or 11_11 or 118_42.
- 3 Oxidizedferredoxin + 3 H2O + Hydrogensulfide <=> 3 Reducedferredoxin + 8 H + Sulfite in the cytosol. sulfite/nitrite reductase (EC 1.8.1.2), encoded by 40_26 or 42_21 or 110_102.
- 3'-Phosphoadenylylsulfate + Thioredoxin <=> 2 H + Adenosine3',5'-bisphosphate + Sulfite + Thioredoxindisulfide in the cytosol. phosphoadenosine phosphosulfate reductase (EC 1.8.4.8), encoded by 110_101.